A KEGG organism pathway
Organism: Streptomyces malaysiensis subsp. malaysiensis DSM 4137 (Prokaryotes > Bacteria > Actinomycetota > Streptomyces)
The steps and any description are KEGG's general ones. This genome's genes are matched to them by orthology.

Reaction sequence 1 (genes listed for only part of it)
1) D-Glucose 1-phosphate => dTDP-glucose. dTTP + D-Glucose 1-phosphate <=> Diphosphate + dTDP-glucose (R02328, EC 2.7.7.24). Catalysed by glucose-1-phosphate thymidylyltransferase: SMALA_7112.
2) dTDP-glucose => dTDP-4-oxo-6-deoxy-D-glucose. dTDP-glucose <=> dTDP-4-oxo-6-deoxy-D-glucose + H2O (R06513, EC 4.2.1.46). Catalysed by dTDP-glucose 4,6-dehydratase: SMALA_6590, SMALA_7113.
3) dTDP-4-oxo-6-deoxy-D-glucose => dTDP-4-dehydro-beta-L-rhamnose. Reaction R06514. No gene is listed for this step.
4) dTDP-4-dehydro-beta-L-rhamnose => dTDP-L-rhamnose. dTDP-L-rhamnose + NADP+ <=> dTDP-4-dehydro-beta-L-rhamnose + NADPH + H+ (R02777, EC 1.1.1.133). Catalysed by dTDP-4-dehydrorhamnose reductase: SMALA_5027.

Further reactions
dTDP-4-oxo-6-deoxy-D-glucose => dTDP-3,4-dioxo-2,6-dideoxy-D-glucose. dTDP-4-oxo-6-deoxy-D-glucose <=> dTDP-3,4-dioxo-2,6-dideoxy-D-glucose + H2O (R05518, EC 4.2.1.159). Catalysed by dTDP-4-dehydro-6-deoxy-alpha-D-glucopyranose 2,3-dehydratase: SMALA_7128.
dTDP-3,4-dioxo-2,6-dideoxy-D-glucose => dTDP-4-oxo-2,6-dideoxy-D-allose. dTDP-3,4-dioxo-2,6-dideoxy-D-glucose + NADPH + H+ <=> dTDP-4-oxo-2,6-dideoxy-D-allose + NADP+ (R11051, EC 1.1.1.-). Catalysed by NDP-hexose C3-ketoreductase / dTDP-4-oxo-2-deoxy-alpha-D-pentos-2-ene 2,3-reductase: SMALA_7127, SMALA_6642.
dTDP-4-oxo-2-deoxy-alpha-D-pentos-2-ene => dTDP-4-oxo-2-deoxy-beta-L-xylose. dTDP-4-oxo-2-deoxy-alpha-D-pentos-2-ene + NADPH + H+ <=> dTDP-4-oxo-2-deoxy-beta-L-xylose + NADP+ (R11474, EC 1.1.1.-). Catalysed by NDP-hexose C3-ketoreductase / dTDP-4-oxo-2-deoxy-alpha-D-pentos-2-ene 2,3-reductase: SMALA_7127, SMALA_6642.
dTDP-6-deoxy-beta-L-talose <=> dTDP-L-rhamnose (R10279, EC 5.1.3.25). Catalysed by dTDP-L-rhamnose 4-epimerase: SMALA_5920.

This pathway is Polyketide sugar unit biosynthesis - Streptomyces malaysiensis subsp. malaysiensis DSM 4137.
KEGG pathway smal00523
Class: Metabolism > Metabolism of terpenoids and polyketides
